One subsystem of AGORA2 Salmonella enterica subsp enterica serovar Paratyphi A str GZ9A00052, a genome-scale metabolic model of Salmonella enterica subsp enterica serovar Paratyphi A str GZ9A00052, version 2.01: 17 reactions and 13 genes.

1. ATP phosphoribosyltransferase, EC 2.4.2.17
   ATP + 5-Phospho-alpha-D-ribose 1-diphosphate -> Diphosphate + 1-(5-Phosphoribosyl)-ATP  (cytosol)
   Genes: 1072569.3.775_1.peg

2. phosphoribosyl-ATP pyrophosphatase, EC 3.6.1.31
   H2O + 1-(5-Phosphoribosyl)-ATP -> H+ + Diphosphate + 1-(5-Phosphoribosyl)-AMP  (cytosol)
   Genes: 1072569.3.768_5_4.peg

3. phosphoribosyl-AMP cyclohydrolase, EC 3.5.4.19
   H2O + 1-(5-Phosphoribosyl)-AMP -> 1-(5-Phosphoribosyl)-5-[(5-phosphoribosylamino)methylideneamino]imidazole-4-carboxamide  (cytosol)
   Genes: 1072569.3.768_5_4.peg

4. 1-(5-phosphoribosyl)-5-[(5-phosphoribosylamino)methylideneamino)imidazole-4-carboxamide isomerase, EC 5.3.1.16
   1-(5-Phosphoribosyl)-5-[(5-phosphoribosylamino)methylideneamino]imidazole-4-carboxamide <-> 5-[(5-phospho-1-deoxyribulos-1-ylamino)methylideneamino]-1-(5-phosphoribosyl)imidazole-4-carboxamide  (cytosol)
   Genes: 1072569.3.770_6.peg

5. Imidazole-glycerol-3-phosphate synthase, EC 2.4.2.-
   L-glutamine + 5-[(5-phospho-1-deoxyribulos-1-ylamino)methylideneamino]-1-(5-phosphoribosyl)imidazole-4-carboxamide -> 5-Amino-1-(5-Phospho-D-ribosyl)imidazole-4-carboxamide + D-erythro-1-(Imidazol-4-yl)glycerol 3-phosphate + L-glutamate + H+  (cytosol)
   Genes: 1072569.3.771_7.peg

6. imidazoleglycerol-phosphate dehydratase, EC 4.2.1.19
   D-erythro-1-(Imidazol-4-yl)glycerol 3-phosphate -> H2O + 3-(Imidazol-4-yl)-2-oxopropyl phosphate  (cytosol)
   Genes: 1072569.3.772_11_8.peg

7. Histidinol-phosphate aminotransferase (EC 2.6.1.9)
   2-Oxoglutarate + L-Histidinol phosphate <-> L-glutamate + 3-(Imidazol-4-yl)-2-oxopropyl phosphate  (cytosol)
   Genes: 1072569.3.773_9.peg

8. histidinol-phosphatase, EC 3.1.3.15
   H2O + L-Histidinol phosphate -> L-Histidinol + phosphate  (cytosol)
   Genes: 1072569.3.772_11_8.peg

9. histidinol dehydrogenase, EC 1.1.1.23
   H2O + L-Histidinol + 2 NAD+ -> 3 H+ + L-histidine + 2 NADH  (cytosol)
   Genes: 1072569.3.774_15.peg

10. Histidase, EC 4.3.1.3
   L-histidine -> Ammonium + Urocanate  (cytosol)
   Genes: GZSPA_RS15565

11. Urocanase, EC 4.2.1.49
   H2O + Urocanate -> 4-Imidazolone-5-propanoate  (cytosol)

12. Imidazolonepropionase, EC 3.5.2.7
   4-Imidazolone-5-propanoate + H2O -> N-Formimidoyl-L-glutamate + H+  (cytosol)
   Genes: GZSPA_RS15580

13. formimidoylglutamase, EC 3.5.3.8
   N-Formimidoyl-L-glutamate + H2O + H+ -> Formamide + L-glutamate  (cytosol)
   Genes: GZSPA_RS15575

14. L-histidinol:NAD+ oxidoreductase
   L-Histidinol + NAD+ <-> H+ + L-Histidinal + NADH  (cytosol)
   Genes: GZSPA_RS10355

15. L-histidinal:NAD+ oxidoreductase
   H2O + L-Histidinal + NAD+ -> 2 H+ + L-histidine + NADH  (cytosol)
   Genes: GZSPA_RS10355

16. Imidazole Acetaldeyde Dehydrogenase, EC 1.2.1.3
   H2O + imidazole-4-acetaldehyde + NAD+ -> 2 H+ + imidazol-4-ylacetate + NADH  (cytosol)
   Genes: GZSPA_RS20335

17. iad[c] amidohydrolase, EC 3.5.1.4
   H2O + Indole-3-acetamide -> indole-3-acetate + Ammonium  (cytosol)
   Genes: GZSPA_RS17825

Subsystem: Histidine metabolism